A KEGG organism pathway
Organism: Achromobacter sp. JD417 (Prokaryotes > Bacteria > Betaproteobacteria > Achromobacter)
Derived from the reference map by orthology, which does not show that the pathway is active here.
Only part of this genome's gene assignments is listed here.

[Reaction sequence 1 (genes listed for only part of it)]
1. Acetyl-CoA + Oxaloacetate <=> Citrate. Citrate + CoA <=> Acetyl-CoA + H2O + Oxaloacetate (R00351, EC 2.3.3.5). Catalysed by 2-methylcitrate synthase: prpC (LN047_06860).
2. Citrate <=> cis-Aconitate. Citrate <=> cis-Aconitate + H2O (R01325, EC 4.2.1.3). Catalysed by aconitate hydratase 2 / 2-methylisocitrate dehydratase: acnB (LN047_17925); aconitate hydratase A / 2-methylisocitrate dehydratase: acnA (LN047_17950), acnA (LN047_19610).
3. cis-Aconitate <=> Isocitrate. Isocitrate <=> cis-Aconitate + H2O (R01900, EC 4.2.1.3). Catalysed by aconitate hydratase 2 / 2-methylisocitrate dehydratase: acnB; aconitate hydratase A / 2-methylisocitrate dehydratase: acnA.
4. Isocitrate => Glyoxylate. Isocitrate <=> Succinate + Glyoxylate (R00479, EC 4.1.3.1). Catalysed by isocitrate/methylisocitrate lyase: aceA (LN047_17670).
5. Acetyl-CoA + Glyoxylate => (S)-Malate. Reaction R00472 or R00473 then R10612.
6. (S)-Malate <=> Oxaloacetate. (S)-Malate + NAD+ <=> Oxaloacetate + NADH + H+ (R00342, EC 1.1.1.37). Catalysed by malate dehydrogenase: LN047_06870.

[Further reactions]
Glycolate + Oxygen <=> Glyoxylate + Hydrogen peroxide (R00475, EC 1.1.3.15). Catalysed by glycolate dehydrogenase FAD-binding subunit: glcE (LN047_08090); glycolate dehydrogenase iron-sulfur subunit: glcF (LN047_08095).
Glyoxylate + L-Glutamate => 2-Oxoglutarate + Glycine. Glycine + 2-Oxoglutarate <=> Glyoxylate + L-Glutamate (R00372, EC 2.6.1.44). Catalysed by alanine-glyoxylate transaminase / serine-glyoxylate transaminase / serine-pyruvate transaminase: LN047_10585, LN047_12120.
Glyoxylate => Glycine. L-Alanine + Glyoxylate <=> Pyruvate + Glycine (R00369, EC 2.6.1.44). Catalysed by alanine-glyoxylate transaminase / serine-glyoxylate transaminase / serine-pyruvate transaminase: LN047_10585, LN047_12120.
L-Serine + Glyoxylate <=> Hydroxypyruvate + Glycine (R00588, EC 2.6.1.45). Catalysed by alanine-glyoxylate transaminase / serine-glyoxylate transaminase / serine-pyruvate transaminase: LN047_10585, LN047_12120.
Hydroxypyruvate => D-Glycerate. D-Glycerate + NAD+ <=> Hydroxypyruvate + NADH + H+ (R01388, EC 1.1.1.81). Catalysed by glyoxylate/hydroxypyruvate reductase: LN047_10565.
Hydroxypyruvate => D-Glycerate. D-Glycerate + NADP+ <=> Hydroxypyruvate + NADPH + H+ (R01392, EC 1.1.1.79, 1.1.1.81). Catalysed by glyoxylate/hydroxypyruvate reductase: LN047_10565.
Glycine => Ammonia. Glycine + Tetrahydrofolate + NAD+ <=> 5,10-Methylenetetrahydrofolate + Ammonia + CO2 + NADH + H+ (R01221, EC 1.4.1.27). Catalysed by glycine cleavage system P protein (glycine dehydrogenase): gcvP (LN047_24580); glycine cleavage system T protein (aminomethyltransferase): gcvT (LN047_24590); glycine cleavage system H protein: gcvH (LN047_24585).
Formate <=> CO2. Formate + NAD+ <=> H+ + CO2 + NADH (R00519, EC 1.17.1.9). Catalysed by formate dehydrogenase major subunit: fdnG (LN047_01765), fdhF (LN047_22220).
Glycolate <=> Glyoxylate. Glycolate + NADP+ <=> Glyoxylate + NADPH + H+ (R00465, EC 1.1.1.79). Catalysed by glyoxylate/hydroxypyruvate reductase: LN047_10565.
Glycolate => Glyoxylate. Glycolate + Acceptor <=> Glyoxylate + Reduced acceptor (R00476, EC 1.1.99.14). Catalysed by glycolate dehydrogenase FAD-binding subunit: glcE; glycolate dehydrogenase iron-sulfur subunit: glcF.
(R,R)-Tartaric acid <=> Oxaloacetate. (R,R)-Tartaric acid <=> Oxaloacetate + H2O (R00339, EC 4.2.1.32). Catalysed by L(+)-tartrate dehydratase beta subunit: LN047_23435.
N-Formylderivatives => Formate. N-Formyl-L-glutamate + H2O <=> Formate + L-Glutamate (R00525, EC 3.5.1.68). Catalysed by N-formylglutamate deformylase: hutG (LN047_10480).
N-Formylderivatives => Formate. 10-Formyltetrahydrofolate + H2O <=> Formate + Tetrahydrofolate (R00944, EC 3.5.1.10). Catalysed by formyltetrahydrofolate deformylase: purU (LN047_04740).
N-Formylderivatives => Formate. L-Formylkynurenine + H2O <=> Formate + L-Kynurenine (R01959, EC 3.5.1.9). Catalysed by arylformamidase: kynB (LN047_07535).

The pathway described above: Glyoxylate and dicarboxylate metabolism - Achromobacter sp. JD417
KEGG pathway achj00630
Class: Metabolism > Carbohydrate metabolism

[Modules complete in this genome]
Glyoxylate cycle (M00012)
